AGORA2 Bacillus cereus BAG4X2 1: Tetrahydrobiopterin metabolism
Organism: Bacillus cereus BAG4X2 1
5 reactions and 10 genes.

- GTP + H2O -> 7,8-dihydroneopterin 3-triphosphate(4-) + Formate + H+ in the cytosol. GTP Cyclohydrolase I (EC 3.5.4.16), encoded by 1053187.3.4002_1.peg or 1053187.3.5302_1.peg.
- 7,8-dihydroneopterin 3-triphosphate(4-) -> 6-pyruvoyl-5,6,7,8-tetrahydropterin + triphosphate(5-) in the cytosol. 6-Pyruvoyltetrahydropterin Synthase (EC 4.2.3.12), encoded by WP_000426937.1 or WP_000368413.1.
- 4a-hydroxytetrahydrobiopterin -> 6,7-dihydrobiopterin + H2O in the cytosol. Tetrahydrobiopterin-4A-Carbinolamine Dehydratase, encoded by WP_000979552.1 or IEA_RS06205.
- 6,7-dihydrobiopterin + H+ + NADH -> NAD+ + 5,6,7,8-tetrahydrobiopterin in the cytosol. 6, 7-Dihydropteridine Reductase (EC 1.5.1.34), encoded by IEA_RS12705 or IEA_RS11525 or WP_000549377.1 or WP_002093365.1.
- 6,7-dihydrobiopterin + H+ + NADPH -> NADP+ + 5,6,7,8-tetrahydrobiopterin in the cytosol. NADPH:6, 7-Dihydropteridine Oxidoreductase Ec:1.5.1.34, encoded by IEA_RS11525 or IEA_RS12705 or WP_002093365.1 or WP_000549377.1.

Genes: IEA_RS12705, IEA_RS11525, WP_000549377.1, WP_002093365.1, 1053187.3.4002_1.peg, 1053187.3.5302_1.peg, WP_000426937.1, WP_000368413.1, WP_000979552.1, IEA_RS06205